S-methyl-5-thio-alpha-D-ribose 1-phosphate degradation III in Treponema bryantii NK4A124
Subsystem of Treponema_bryantii_NK4A124_[TrebryNK4A124_FD]-draft (thh32/MiMiC2), a genome-scale metabolic model of Treponema bryantii NK4A124. It holds 3 reactions and 2 genes.

reaction | equation | compartment | EC | gene rule | PMID
O-acetyl-L-homoserine:methanethiol 3-amino-3-carboxypropyltransferase | MTTL + O-Acetyl-L-homoserine ⇌ H+ + Acetate + L-Methionine | cytosol | 2.5.1.49 | scaffold00004_261147_259885 or scaffold00008_64523_63450 | -
O-acetyl-L-homoserine:hydrogen sulfide S-(3-amino-3-carboxypropyl)transferase | O-Acetyl-L-homoserine + H2S → Acetate + Homocysteine | cytosol | 2.5.1.49 | scaffold00004_261147_259885 or scaffold00008_64523_63450 | -
O3-acetyl-L-serine:thiosulfate 2-amino-2-carboxyethyltransferase (reducing, L-cysteine-forming) | O-Acetyl-L-serine + H2S2O3 + trdrd → H+ + Acetate + L-Cysteine + Sulfite + trdox | cytosol | 2.5.1.49 | scaffold00004_261147_259885 or scaffold00008_64523_63450 | -